A KEGG organism pathway
Organism: Bacillus siamensis (Prokaryotes > Bacteria > Bacilli > Bacillus) (part 8 of 8)
The steps and any description are KEGG's general ones. This genome's genes are matched to them by orthology.

Further reactions
(R)-Malate <=> Pyruvate. (R)-Malate + NAD+ <=> Pyruvate + CO2 + NADH + H+ (R00215, EC 1.1.1.83). Catalysed by tartrate dehydrogenase/decarboxylase / D-malate dehydrogenase: CWD84_19010.
L-Asparagine <=> L-Aspartate. L-Asparagine + H2O <=> L-Aspartate + Ammonia (R00485, EC 3.5.1.1). Catalysed by L-asparaginase: CWD84_10100, CWD84_20500.
L-Asparagine <=> L-Aspartate. ATP + L-Aspartate + L-Glutamine + H2O <=> AMP + Diphosphate + L-Asparagine + L-Glutamate (R00578, EC 6.3.5.4). Catalysed by asparagine synthase (glutamine-hydrolysing): asnB (CWD84_05605), asnB (CWD84_16265).
ITP <=> IMP. ITP + H2O <=> IMP + Diphosphate (R00720, EC 3.6.1.66). Catalysed by XTP/dITP diphosphohydrolase: CWD84_06730.
ITP <=> IDP. ATP + IDP <=> ADP + ITP (R00722, EC 2.7.4.6). Catalysed by nucleoside-diphosphate kinase: CWD84_10515.
Ethanol <=> Acetaldehyde. Ethanol + NADP+ <=> Acetaldehyde + NADPH + H+ (R00746, EC 1.1.1.2). Catalysed by alcohol dehydrogenase (NADP+): CWD84_19175.
Ethanol <=> Acetaldehyde. Ethanol + NAD+ <=> Acetaldehyde + NADH + H+ (R00754, EC 1.1.1.1). Catalysed by S-(hydroxymethyl)glutathione dehydrogenase / alcohol dehydrogenase: CWD84_19115, CWD84_20225; alcohol dehydrogenase, propanol-preferring: CWD84_12210.
Maltose 6'-phosphate <=> D-Glucose 6-phosphate. H2O + Maltose 6'-phosphate <=> D-Glucose + D-Glucose 6-phosphate (R00838, EC 3.2.1.122). Catalysed by maltose-6'-phosphate glucosidase: CWD84_17900.
D-Sorbitol <=> D-Fructose. D-Sorbitol + NAD+ <=> D-Fructose + NADH + H+ (R00875, EC 1.1.1.14). Catalysed by L-iditol 2-dehydrogenase: CWD84_18795.
D-Ribose <=> D-Ribose 5-phosphate. ATP + D-Ribose <=> ADP + D-Ribose 5-phosphate (R01051, EC 2.7.1.15). Catalysed by ribokinase: rbsK (CWD84_02510).
ADP-ribose <=> D-Ribose 5-phosphate. ADP-ribose + H2O <=> AMP + D-Ribose 5-phosphate (R01054, EC 3.6.1.13, 3.6.1.-). Catalysed by ADP-ribose diphosphatase: CWD84_10085.
Butanoylphosphate <=> Butanoyl-CoA. Butanoyl-CoA + Orthophosphate <=> CoA + Butanoylphosphate (R01174, EC 2.3.1.19). Catalysed by phosphate butyryltransferase: CWD84_09765.
2-Oxosuccinamate <=> Oxaloacetate. 2-Oxosuccinamate + H2O <=> Oxaloacetate + Ammonia (R00348, EC 3.5.1.3). Catalysed by omega-amidase: CWD84_14575.
Acyl-[acyl-carrier protein] <=> trans-2,3-Dehydroacyl-[acyl-carrier protein]. Acyl-[acyl-carrier protein] + NADP+ <=> trans-2,3-Dehydroacyl-[acyl-carrier protein] + NADPH + H+ (R01404, EC 1.3.1.10, 1.3.1.104). Catalysed by enoyl-[acyl-carrier protein] reductase I: CWD84_15875; enoyl-[acyl-carrier protein] reductase III: CWD84_17480.
1,4-beta-D-Xylan <=> D-Xylose. D-Xylose + 1,4-beta-D-Xylan <=> 1,4-beta-D-Xylan + H2O (R01433, EC 3.2.1.37). Catalysed by xylan 1,4-beta-xylosidase: CWD84_12255.
D-Xylose <=> D-Xylulose (R01432, EC 5.3.1.5). Catalysed by xylose isomerase: xylA.
Cob(I)alamin <=> Cobamide coenzyme. ATP + Cob(I)alamin <=> Triphosphate + Cobamide coenzyme (R01492, EC 2.5.1.17). Catalysed by cob(I)alamin adenosyltransferase: CWD84_03975.
Deoxycytidine <=> dCMP. dCMP + H2O <=> Deoxycytidine + Orthophosphate (R01664, EC 3.1.3.5). Catalysed by 5'-nucleotidase: CWD84_04505, CWD84_17045; 2',3'-cyclic-nucleotide 2'-phosphodiesterase / 3'-nucleotidase / 5'-nucleotidase: CWD84_18065.
Deoxycytidine <=> dCMP. ATP + Deoxycytidine <=> ADP + dCMP (R01666, EC 2.7.1.74). Catalysed by deoxyadenosine/deoxycytidine kinase: CWD84_21875.
Butanoylphosphate <=> Butanoic acid. ATP + Butanoic acid <=> ADP + Butanoylphosphate (R01688, EC 2.7.2.7). Catalysed by butyrate kinase: CWD84_09775.
Butanoic acid <=> Butanoyl-CoA. Butanoyl-CoA + Acetate <=> Butanoic acid + Acetyl-CoA (R01179, EC 2.8.3.8). Catalysed by acetate CoA/acetoacetate CoA-transferase alpha subunit: CWD84_11230; acetate CoA/acetoacetate CoA-transferase beta subunit: CWD84_11235.
(R)-S-Lactoylglutathione <=> (R)-Lactate. (R)-S-Lactoylglutathione + H2O <=> Glutathione + (R)-Lactate (R01736, EC 3.1.2.6). Catalysed by hydroxyacylglutathione hydrolase: CWD84_09385.
2-Keto-D-gluconic acid <=> D-Gluconic acid. D-Gluconic acid + NADP+ <=> 2-Keto-D-gluconic acid + NADPH + H+ (R01739, EC 1.1.1.215). Catalysed by glyoxylate/hydroxypyruvate/2-ketogluconate reductase: CWD84_03105.
O-Acetyl-L-homoserine <=> L-Homoserine. Acetyl-CoA + L-Homoserine <=> CoA + O-Acetyl-L-homoserine (R01776, EC 2.3.1.31). Catalysed by homoserine O-succinyltransferase/O-acetyltransferase: CWD84_10950.
O-Acetyl-L-homoserine <=> L-Homocysteine. O-Acetyl-L-homoserine + Thiosulfate + Thioredoxin + H+ <=> L-Homocysteine + Sulfite + Thioredoxin disulfide + Acetate (R02026). Catalysed by cystathionine gamma-synthase: CWD84_15775.
Imidazole-4-acetaldehyde <=> Imidazole-4-acetate. Imidazole-4-acetaldehyde + NAD+ + H2O <=> Imidazole-4-acetate + NADH + H+ (R04065, EC 1.2.1.3). Catalysed by aldehyde dehydrogenase (NAD+): CWD84_00750, CWD84_06145, CWD84_11465.
D-Mannitol 1-phosphate <=> D-Fructose 6-phosphate. D-Mannitol 1-phosphate + NAD+ <=> D-Fructose 6-phosphate + NADH + H+ (R00758, EC 1.1.1.17). Catalysed by mannitol-1-phosphate 5-dehydrogenase: CWD84_19900.
(S)-Lactaldehyde <=> Methylglyoxal. (S)-Lactaldehyde + NADP+ <=> Methylglyoxal + NADPH + H+ (R02260, EC 1.1.1.283). Catalysed by methylglyoxal/glyoxal reductase: CWD84_03810, CWD84_06400.
(S)-Lactaldehyde <=> Methylglyoxal. (S)-Lactaldehyde + NAD+ <=> Methylglyoxal + NADH + H+ (R10715, EC 1.1.1.6). Catalysed by glycerol dehydrogenase: CWD84_19050.
Nicotinamide-beta-riboside <=> Nicotinamide. Nicotinamide-beta-riboside + Orthophosphate <=> Nicotinamide + alpha-D-Ribose 1-phosphate (R02294, EC 2.4.2.1). Catalysed by purine-nucleoside phosphorylase: CWD84_10155; purine-nucleoside phosphorylase: deoD.
Nicotinamide-beta-riboside <=> Nicotinamide D-ribonucleotide. Nicotinamide D-ribonucleotide + H2O <=> Nicotinamide-beta-riboside + Orthophosphate (R02323, EC 3.1.3.5). Catalysed by 5'-nucleotidase: CWD84_04505, CWD84_17045; 2',3'-cyclic-nucleotide 2'-phosphodiesterase / 3'-nucleotidase / 5'-nucleotidase: CWD84_18065.
Nicotinamide D-ribonucleotide <=> NAD+. ATP + Nicotinamide D-ribonucleotide <=> Diphosphate + NAD+ (R00137, EC 2.7.7.18). Catalysed by nicotinate-nucleotide adenylyltransferase: CWD84_08975.
Deoxycytidine <=> Deoxyuridine. Deoxycytidine + H2O <=> Deoxyuridine + Ammonia (R02485, EC 3.5.4.5). Catalysed by cytidine deaminase: CWD84_09150.
Deoxyuridine <=> dUMP. ATP + Deoxyuridine <=> ADP + dUMP (R02099, EC 2.7.1.21). Catalysed by thymidine kinase: CWD84_01980.
Deoxyuridine <=> dUMP. dUMP + H2O <=> Deoxyuridine + Orthophosphate (R02102, EC 3.1.3.5). Catalysed by 5'-nucleotidase: CWD84_04505, CWD84_17045; 2',3'-cyclic-nucleotide 2'-phosphodiesterase / 3'-nucleotidase / 5'-nucleotidase: CWD84_18065.
Deoxyuridine <=> Uracil. Deoxyuridine + Orthophosphate <=> Uracil + 2-Deoxy-D-ribose 1-phosphate (R02484, EC 2.4.2.2, 2.4.2.1). Catalysed by pyrimidine-nucleoside phosphorylase: deoA; purine-nucleoside phosphorylase: CWD84_10155; purine-nucleoside phosphorylase: deoD.
(R)-S-Lactoylglutathione <=> Methylglyoxal. (R)-S-Lactoylglutathione <=> Glutathione + Methylglyoxal (R02530, EC 4.4.1.5). Catalysed by lactoylglutathione lyase: CWD84_00125, CWD84_01350, CWD84_18365.
Mannitol <=> D-Mannitol 1-phosphate. Protein N(pi)-phospho-L-histidine + Mannitol <=> Protein histidine + D-Mannitol 1-phosphate (R02704, EC 2.7.1.197). Catalysed by mannitol PTS system EIIA component: CWD84_19905; mannitol PTS system EIICBA or EIICB component: CWD84_19910.
beta-D-Fructose 6-phosphate <=> alpha-D-Glucose 6-phosphate. alpha-D-Glucose 6-phosphate <=> beta-D-Fructose 6-phosphate (R02740, EC 5.3.1.9). Catalysed by glucose-6-phosphate isomerase: CWD84_05150.
2-Deoxy-D-ribose 1-phosphate <=> 2-Deoxy-D-ribose 5-phosphate (R02749, EC 5.4.2.7). Catalysed by phosphopentomutase: deoB.
2-Deoxy-D-ribose 5-phosphate <=> D-Glyceraldehyde 3-phosphate. 2-Deoxy-D-ribose 5-phosphate <=> D-Glyceraldehyde 3-phosphate + Acetaldehyde (R01066, EC 4.1.2.4). Catalysed by deoxyribose-phosphate aldolase: deoC (CWD84_00920).
2-Deoxy-D-ribose 5-phosphate <=> Deoxyribose. 2-Deoxy-D-ribose 5-phosphate + ADP <=> Deoxyribose + ATP (R02750, EC 2.7.1.15). Catalysed by ribokinase: rbsK.
3-Oxoacyl-[acyl-carrier protein] <=> (3R)-3-Hydroxyacyl-[acyl-carrier protein]. (3R)-3-Hydroxyacyl-[acyl-carrier protein] + NADP+ <=> 3-Oxoacyl-[acyl-carrier protein] + NADPH + H+ (R02767, EC 1.1.1.100). Catalysed by 3-oxoacyl-[acyl-carrier protein] reductase: CWD84_03650, fabG, CWD84_09930, CWD84_13355.
(3R)-3-Hydroxyacyl-[acyl-carrier protein] <=> trans-2,3-Dehydroacyl-[acyl-carrier protein]. (3R)-3-Hydroxyacyl-[acyl-carrier protein] <=> trans-2,3-Dehydroacyl-[acyl-carrier protein] + H2O (R10208, EC 4.2.1.59). Catalysed by 3-hydroxyacyl-[acyl-carrier-protein] dehydratase: fabZ, CWD84_19895.
UDP-N-acetylmuramoyl-L-alanine <=> UDP-N-acetylmuramoyl-L-alanyl-D-glutamate. ATP + UDP-N-acetylmuramoyl-L-alanine + D-Glutamate <=> ADP + Orthophosphate + UDP-N-acetylmuramoyl-L-alanyl-D-glutamate (R02783, EC 6.3.2.9). Catalysed by UDP-N-acetylmuramoylalanine--D-glutamate ligase: CWD84_13705.
UDP-N-acetylmuramoyl-L-alanyl-gamma-D-glutamyl-L-lysine <=> UDPMurNAc(oyl-L-Ala-D-gamma-Glu-L-Lys-D-Ala-D-Ala). ATP + UDP-N-acetylmuramoyl-L-alanyl-gamma-D-glutamyl-L-lysine + D-Alanyl-D-alanine <=> ADP + Orthophosphate + UDPMurNAc(oyl-L-Ala-D-gamma-Glu-L-Lys-D-Ala-D-Ala) (R04573, EC 6.3.2.10). Catalysed by UDP-N-acetylmuramoyl-tripeptide--D-alanyl-D-alanine ligase: CWD84_19570.
UDPMurNAc(oyl-L-Ala-D-gamma-Glu-L-Lys-D-Ala-D-Ala) <=> MurAc(oyl-L-Ala-D-gamma-Glu-L-Lys-D-Ala-D-Ala)-diphospho-undecaprenol. UDPMurNAc(oyl-L-Ala-D-gamma-Glu-L-Lys-D-Ala-D-Ala) + di-trans,poly-cis-Undecaprenyl phosphate <=> UMP + MurAc(oyl-L-Ala-D-gamma-Glu-L-Lys-D-Ala-D-Ala)-diphospho-undecaprenol (R05629, EC 2.7.8.13). Catalysed by phospho-N-acetylmuramoyl-pentapeptide-transferase: CWD84_13710.
MurAc(oyl-L-Ala-D-gamma-Glu-L-Lys-D-Ala-D-Ala)-diphospho-undecaprenol <=> Undecaprenyl-diphospho-N-acetylmuramoyl-(N-acetylglucosamine)-L-alanyl-gamma-D-glutamyl-L-lysyl-D-alanyl-D-alanine. MurAc(oyl-L-Ala-D-gamma-Glu-L-Lys-D-Ala-D-Ala)-diphospho-undecaprenol + UDP-N-acetyl-alpha-D-glucosamine <=> Undecaprenyl-diphospho-N-acetylmuramoyl-(N-acetylglucosamine)-L-alanyl-gamma-D-glutamyl-L-lysyl-D-alanyl-D-alanine + UDP (R05662, EC 2.4.1.227). Catalysed by UDP-N-acetylglucosamine--N-acetylmuramyl-(pentapeptide) pyrophosphoryl-undecaprenol N-acetylglucosamine transferase: murG.
XTP <=> Xanthosine 5'-phosphate. XTP + H2O <=> Xanthosine 5'-phosphate + Diphosphate (R02720, EC 3.6.1.66). Catalysed by XTP/dITP diphosphohydrolase: CWD84_06730.
Pantetheine <=> Pantetheine 4'-phosphate. ATP + Pantetheine <=> ADP + Pantetheine 4'-phosphate (R02971, EC 2.7.1.33). Catalysed by type I pantothenate kinase: coaA; type III pantothenate kinase: CWD84_21555.
3-Mercaptolactate <=> Mercaptopyruvate. 3-Mercaptolactate + NAD+ <=> Mercaptopyruvate + NADH + H+ (R03104, EC 1.1.1.27). Catalysed by L-lactate dehydrogenase: CWD84_20340.
UDP-N-acetylmuramoyl-L-alanine <=> UDP-N-acetylmuramate. ATP + UDP-N-acetylmuramate + L-Alanine <=> ADP + Orthophosphate + UDP-N-acetylmuramoyl-L-alanine (R03193, EC 6.3.2.8). Catalysed by UDP-N-acetylmuramate--alanine ligase: CWD84_05995.
O-Acetyl-L-homoserine <=> L-Cystathionine. O-Acetyl-L-homoserine + L-Cysteine <=> L-Cystathionine + Acetate (R03217, EC 2.5.1.48). Catalysed by cystathionine gamma-synthase: CWD84_15775.
4-Trimethylammoniobutanal <=> 4-Trimethylammoniobutanoate. 4-Trimethylammoniobutanal + NAD+ + H2O <=> 4-Trimethylammoniobutanoate + NADH + H+ (R03283, EC 1.2.1.3). Catalysed by aldehyde dehydrogenase (NAD+): CWD84_00750, CWD84_06145, CWD84_11465.
3-Hydroxyphenylacetate <=> 3,4-Dihydroxyphenylacetate. 3-Hydroxyphenylacetate + Oxygen + NADH + H+ <=> 3,4-Dihydroxyphenylacetate + NAD+ + H2O (R03299, EC 1.14.14.9). Catalysed by 4-hydroxyphenylacetate 3-monooxygenase: hpaB.
2-Carboxy-2,5-dihydro-5-oxofuran-2-acetate <=> 2-Oxo-2,3-dihydrofuran-5-acetate. 2-Carboxy-2,5-dihydro-5-oxofuran-2-acetate <=> 2-Oxo-2,3-dihydrofuran-5-acetate + CO2 (R03470, EC 4.1.1.44). Catalysed by 4-carboxymuconolactone decarboxylase: CWD84_03710.
2',3'-Cyclic AMP <=> 3'-AMP. 2',3'-Cyclic AMP + H2O <=> 3'-AMP (R03537, EC 3.1.4.16). Catalysed by 2',3'-cyclic-nucleotide 2'-phosphodiesterase / 3'-nucleotidase / 5'-nucleotidase: CWD84_18065; 2',3'-cyclic-nucleotide 2'-phosphodiesterase: CWD84_12820.
3'-AMP <=> Adenosine. 3'-AMP + H2O <=> Adenosine + Orthophosphate (R01562, EC 3.1.3.6). Catalysed by 2',3'-cyclic-nucleotide 2'-phosphodiesterase / 3'-nucleotidase / 5'-nucleotidase: CWD84_18065.
2',3'-Cyclic UMP <=> 3'-UMP. 2',3'-Cyclic UMP + H2O <=> 3'-UMP (R03538, EC 3.1.4.16). Catalysed by 2',3'-cyclic-nucleotide 2'-phosphodiesterase / 3'-nucleotidase / 5'-nucleotidase: CWD84_18065; 2',3'-cyclic-nucleotide 2'-phosphodiesterase: CWD84_12820.
3'-UMP <=> Uridine. 3'-UMP + H2O <=> Uridine + Orthophosphate (R01877, EC 3.1.3.6). Catalysed by 2',3'-cyclic-nucleotide 2'-phosphodiesterase / 3'-nucleotidase / 5'-nucleotidase: CWD84_18065.
Carbamate <=> Carbamoyl phosphate. ATP + Carbamate <=> ADP + Carbamoyl phosphate (R01395, EC 6.3.5.5). Catalysed by carbamoyl-phosphate synthase large subunit: CWD84_13555, CWD84_16125; carbamoyl-phosphate synthase small subunit: CWD84_13560, CWD84_16130.
D-Allose 6-phosphate <=> D-Allulose 6-phosphate (R09030, EC 5.3.1.6). Catalysed by ribose 5-phosphate isomerase B: rpiB.
L-Selenocysteine <=> L-Alanine + Hydrogen selenide. L-Selenocysteine + Reduced acceptor <=> Hydrogen selenide + L-Alanine + Acceptor (R03599, EC 4.4.1.16). Catalysed by cysteine desulfurase / selenocysteine lyase: CWD84_04220.
Phylloquinone <=> Phylloquinol. Phylloquinone + NADH + H+ <=> Phylloquinol + NAD+ (R03816, EC 1.6.5.2). Catalysed by NAD(P)H dehydrogenase (quinone): CWD84_17845; NAD(P)H dehydrogenase (quinone): CWD84_17125.
Glutaminyl-tRNA <=> L-Glutamyl-tRNA(Gln). Glutaminyl-tRNA + L-Glutamate + Orthophosphate + ADP <=> L-Glutamyl-tRNA(Gln) + L-Glutamine + ATP + H2O (R03905, EC 6.3.5.7). Catalysed by aspartyl-tRNA(Asn)/glutamyl-tRNA(Gln) amidotransferase subunit A: gatA (CWD84_18480); aspartyl-tRNA(Asn)/glutamyl-tRNA(Gln) amidotransferase subunit B: CWD84_18475; aspartyl-tRNA(Asn)/glutamyl-tRNA(Gln) amidotransferase subunit C: CWD84_18485.
L-Glutamyl-tRNA(Gln) <=> L-Glutamate. ATP + L-Glutamate + tRNA(Gln) <=> AMP + Diphosphate + L-Glutamyl-tRNA(Gln) (R03651, EC 6.1.1.24). Catalysed by nondiscriminating glutamyl-tRNA synthetase: CWD84_21365.
2',3'-Cyclic CMP <=> 3'-CMP. 2',3'-Cyclic CMP + H2O <=> 3'-CMP (R03929, EC 3.1.4.16). Catalysed by 2',3'-cyclic-nucleotide 2'-phosphodiesterase / 3'-nucleotidase / 5'-nucleotidase: CWD84_18065; 2',3'-cyclic-nucleotide 2'-phosphodiesterase: CWD84_12820.
3'-CMP <=> Cytidine. 3'-CMP + H2O <=> Cytidine + Orthophosphate (R02370, EC 3.1.3.6). Catalysed by 2',3'-cyclic-nucleotide 2'-phosphodiesterase / 3'-nucleotidase / 5'-nucleotidase: CWD84_18065.
5-Hydroxyindoleacetaldehyde <=> 5-Hydroxyindoleacetate. 5-Hydroxyindoleacetaldehyde + NAD+ + H2O <=> 5-Hydroxyindoleacetate + H+ + NADH (R04903, EC 1.2.1.3). Catalysed by aldehyde dehydrogenase (NAD+): CWD84_00750, CWD84_06145, CWD84_11465.
L-Selenocysteine <=> L-Selenocystathionine. O-Phosphorylhomoserine + L-Selenocysteine <=> L-Selenocystathionine + Orthophosphate (R04944, EC 2.5.1.48). Catalysed by cystathionine gamma-synthase: CWD84_15775.
L-Selenocystathionine <=> Selenohomocysteine. L-Selenocystathionine + H2O <=> Selenohomocysteine + Ammonia + Pyruvate (R04941, EC 4.4.1.13). Catalysed by cysteine-S-conjugate beta-lyase: CWD84_15770; cysteine-S-conjugate beta-lyase: CWD84_05095.
Selenohomocysteine <=> L-Selenomethionine. Selenohomocysteine + 5-Methyltetrahydropteroyltri-L-glutamate <=> L-Selenomethionine + Tetrahydropteroyltri-L-glutamate (R09365, EC 2.1.1.13, 2.1.1.14). Catalysed by 5-methyltetrahydropteroyltriglutamate--homocysteine methyltransferase: metE; methionine synthase / methylenetetrahydrofolate reductase (NADH): CWD84_16220.
L-Selenomethionine <=> Selenomethionyl-tRNA(Met). ATP + L-Selenomethionine + tRNA(Met) <=> AMP + Diphosphate + Selenomethionyl-tRNA(Met) (R04773, EC 6.1.1.10). Catalysed by methionyl-tRNA synthetase: CWD84_21725.
L-Selenocysteine <=> L-Selenocystathionine. O-Succinyl-L-homoserine + L-Selenocysteine <=> L-Selenocystathionine + Succinate (R04946, EC 2.5.1.48). Catalysed by cystathionine gamma-synthase: CWD84_15775.
2',3'-Cyclic GMP <=> Guanosine 3'-phosphate. 2',3'-Cyclic GMP + H2O <=> Guanosine 3'-phosphate (R05135, EC 3.1.4.16). Catalysed by 2',3'-cyclic-nucleotide 2'-phosphodiesterase / 3'-nucleotidase / 5'-nucleotidase: CWD84_18065; 2',3'-cyclic-nucleotide 2'-phosphodiesterase: CWD84_12820.
Guanosine 3'-phosphate <=> Guanosine. Guanosine 3'-phosphate + H2O <=> Guanosine + Orthophosphate (R02148, EC 3.1.3.6). Catalysed by 2',3'-cyclic-nucleotide 2'-phosphodiesterase / 3'-nucleotidase / 5'-nucleotidase: CWD84_18065.
trans-3-Chloroacrylic acid <=> trans-3-Chloroallyl aldehyde. trans-3-Chloroallyl aldehyde + H2O <=> trans-3-Chloroacrylic acid + 2 H+ (R05237, EC 1.2.1.3). Catalysed by aldehyde dehydrogenase (NAD+): CWD84_00750, CWD84_06145, CWD84_11465.
trans-3-Chloroallyl aldehyde <=> trans-3-Chloro-2-propene-1-ol. trans-3-Chloro-2-propene-1-ol + NAD+ <=> trans-3-Chloroallyl aldehyde + NADH + H+ (R05233, EC 1.1.1.1). Catalysed by S-(hydroxymethyl)glutathione dehydrogenase / alcohol dehydrogenase: CWD84_19115, CWD84_20225; alcohol dehydrogenase, propanol-preferring: CWD84_12210.
cis-3-Chloroacrylic acid <=> cis-3-Chloroallyl aldehyde. cis-3-Chloroallyl aldehyde + H2O <=> cis-3-Chloroacrylic acid + 2 H+ (R05238, EC 1.2.1.3). Catalysed by aldehyde dehydrogenase (NAD+): CWD84_00750, CWD84_06145, CWD84_11465.
cis-3-Chloroallyl aldehyde <=> cis-3-Chloro-2-propene-1-ol. cis-3-Chloro-2-propene-1-ol + NAD+ <=> cis-3-Chloroallyl aldehyde + NADH + H+ (R05234, EC 1.1.1.1). Catalysed by S-(hydroxymethyl)glutathione dehydrogenase / alcohol dehydrogenase: CWD84_19115, CWD84_20225; alcohol dehydrogenase, propanol-preferring: CWD84_12210.
Chloroacetic acid <=> Chloroacetaldehyde. Chloroacetaldehyde + NAD+ + H2O <=> Chloroacetic acid + NADH + H+ (R05286, EC 1.2.1.3). Catalysed by aldehyde dehydrogenase (NAD+): CWD84_00750, CWD84_06145, CWD84_11465.
Chloroacetic acid <=> Glycolate. Chloroacetic acid + H2O <=> Glycolate + Hydrochloric acid (R05287, EC 3.8.1.2, 3.8.1.3). Catalysed by 2-haloacid dehalogenase: CWD84_20780; haloacetate dehalogenase: CWD84_19015.
4-Chlorocatechol <=> 5-Chloro-2-hydroxymuconic semialdehyde. 4-Chlorocatechol + Oxygen <=> 5-Chloro-2-hydroxymuconic semialdehyde (R05406, EC 1.13.11.2). Catalysed by catechol 2,3-dioxygenase: CWD84_17865.
(R,R)-Tartaric acid <=> 2-Hydroxy-3-oxosuccinate. (R,R)-Tartaric acid + NAD+ <=> 2-Hydroxy-3-oxosuccinate + NADH + H+ (R06180, EC 1.1.1.93). Catalysed by tartrate dehydrogenase/decarboxylase / D-malate dehydrogenase: CWD84_19010.
(R)-Lipoate <=> Lipoyl-AMP. ATP + (R)-Lipoate <=> Diphosphate + Lipoyl-AMP (R07770, EC 6.3.1.20). Catalysed by lipoate---protein ligase: CWD84_16510.
1D-chiro-Inositol <=> 1-Keto-D-chiro-inositol. 1D-chiro-Inositol + NAD+ <=> 1-Keto-D-chiro-inositol + NADH + H+ (R09951, EC 1.1.1.369). Catalysed by myo-inositol 2-dehydrogenase / D-chiro-inositol 1-dehydrogenase: CWD84_00835.
1-Keto-D-chiro-inositol <=> 2,4,6/3,5-Pentahydroxycyclohexanone (R09952, EC 5.3.99.11). Catalysed by 2-keto-myo-inositol isomerase: CWD84_00845.
scyllo-Inositol <=> 2,4,6/3,5-Pentahydroxycyclohexanone. scyllo-Inositol + NADP+ <=> 2,4,6/3,5-Pentahydroxycyclohexanone + NADPH + H+ (R09954, EC 1.1.1.371, 1.1.1.-). Catalysed by scyllo-inositol 2-dehydrogenase (NADP+): CWD84_03735; scyllo-inositol 2-dehydrogenase (NADP+): CWD84_05240.
Propane-1,2-diol <=> Hydroxyacetone. Propane-1,2-diol + NAD+ <=> Hydroxyacetone + NADH + H+ (R10717, EC 1.1.1.6). Catalysed by glycerol dehydrogenase: CWD84_19050.
(S)-2-Aminobutanoate <=> 2-Oxobutanoate. (S)-2-Aminobutanoate + 2-Oxoglutarate <=> 2-Oxobutanoate + L-Glutamate (R10991, EC 2.6.1.42). Catalysed by branched-chain amino acid aminotransferase: CWD84_01285, CWD84_20615.
(R)-Lipoate <=> Enzyme N6-(lipoyl)lysine. ATP + (R)-Lipoate + [Lipoyl-carrier protein]-L-lysine <=> Protein N6-(lipoyl)lysine + AMP + Diphosphate (R11143, EC 6.3.1.20). Catalysed by lipoate---protein ligase: CWD84_16510.
Isomaltose <=> D-Glucose. Isomaltose + H2O <=> alpha-D-Glucose + D-Glucose (R01718, EC 3.2.1.10). Catalysed by oligo-1,6-glucosidase: CWD84_20440.
Oxamate <=> Oxalate. Oxamate + H2O <=> Oxalate + Ammonia (R11617, EC 3.5.1.126). Catalysed by oxamate amidohydrolase: ggt.
Acyl-[acyl-carrier protein] <=> Acyl phosphate. Acyl-[acyl-carrier protein] + Orthophosphate <=> Acyl phosphate + Acyl-carrier protein (R12240, EC 2.3.1.274). Catalysed by phosphate acyltransferase: CWD84_13365.
(R)-Lipoate <=> Lipoylprotein. ATP + (R)-Lipoate + Glycine cleavage system H <=> Lipoylprotein + AMP + Diphosphate (R12433, EC 6.3.1.20). Catalysed by lipoate---protein ligase: CWD84_16510.
Dihydrolipoate <=> Dihydrolipoyl-AMP. ATP + Dihydrolipoate <=> Dihydrolipoyl-AMP + Diphosphate (R12434). Catalysed by lipoate---protein ligase: CWD84_16510.
Acyl-[acyl-carrier protein] + Malonyl-[acyl-carrier protein] <=> 3-Oxoacyl-[acyl-carrier protein] + CO2 + Acyl-carrier protein (R02768, EC 2.3.1.179). Catalysed by 3-oxoacyl-[acyl-carrier-protein] synthase II: fabF.

Other genes on the map
CWD84_02075: ATP synthase subunit A [K02108]
atpF (CWD84_02085): ATP synthase subunit B [K02109]
CWD84_02080: ATP synthase subunit C [K02110]
atpA (CWD84_02095): ATP synthase subunit alpha [K02111; EC 7.1.2.2, 7.2.2.1]
atpD (CWD84_02105): F0F1 ATP synthase subunit beta [K02112; EC 7.1.2.2, 7.2.2.1]
CWD84_02090: ATP synthase subunit delta [K02113]
CWD84_02110: ATP synthase epsilon chain [K02114]
CWD84_02100: ATP synthase subunit gamma [K02115]
ctaD (CWD84_13855): cytochrome c oxidase subunit I [K02274; EC 7.1.1.9]
coxB (CWD84_13860): cytochrome c oxidase subunit II [K02275; EC 7.1.1.9]
CWD84_13850: cytochrome (ubi)quinol oxidase subunit III [K02276; EC 7.1.1.9]
ctaF (CWD84_13845): cytochrome c oxidase subunit IVB [K02277; EC 7.1.1.9]
nagB (CWD84_02955): glucosamine-6-phosphate deaminase [K02564; EC 3.5.99.6]
CWD84_04590: NAD(P)/FAD-dependent oxidoreductase [K03885; EC 1.6.5.9]
CWD84_04775: NAD(P)/FAD-dependent oxidoreductase [K03885; EC 1.6.5.9]
CWD84_15155: NAD(P)/FAD-dependent oxidoreductase [K03885; EC 1.6.5.9]
CWD84_10600: menaquinol-cytochrome C reductase [K03886; EC 7.1.1.8]
CWD84_10605: cytochrome b6 [K03887; EC 7.1.1.8]
CWD84_10610: cytochrome C oxidase Cbb3 [K03888; EC 7.1.1.8]
CWD84_10725: peptidase [K05366; EC 2.4.99.28, 3.4.16.4]
CWD84_10160: D-alanyl-D-alanine carboxypeptidase [K07258; EC 3.4.16.4]
CWD84_10300: D-alanyl-D-alanine carboxypeptidase [K07258; EC 3.4.16.4]
CWD84_21905: D-alanyl-D-alanine carboxypeptidase [K07258; EC 3.4.16.4]
dacB (CWD84_11755): D-alanyl-D-alanine carboxypeptidase/D-alanyl-D-alanine-endopeptidase [K07259; EC 3.4.16.4, 3.4.21.-]
CWD84_11295: peptidase M15 [K07260; EC 3.4.17.14]
CWD84_13720: stage V sporulation protein D [K08384]
CWD84_13725: penicillin-binding protein [K08724]
CWD84_16570: penicillin-binding protein [K12555; EC 2.4.99.28, 3.4.16.4]
CWD84_05070: penicillin-binding protein [K18770; EC 2.4.99.28, 3.4.16.4]
CWD84_01815: penicillin-binding protein [K21464; EC 2.4.99.28, 3.4.16.4]
CWD84_09295: penicillin-binding protein 2 [K21465]
CWD84_14375: penicillin-binding protein 2 [K21466]
CWD84_20905: penicillin binding protein PBP4B [K21469; EC 3.4.16.4]

Name of this pathway: Metabolic pathways - Bacillus siamensis
KEGG pathway bsia01100

Modules complete in this genome
Valine/isoleucine biosynthesis, pyruvate => valine / 2-oxobutanoate => isoleucine (M00019)
Serine biosynthesis, glycerate-3P => serine (M00020)
Cysteine biosynthesis, serine => cysteine (M00021)
Shikimate pathway, phosphoenolpyruvate + erythrose-4P => chorismate (M00022)
Riboflavin biosynthesis, plants and bacteria, GTP => riboflavin/FMN/FAD (M00125)
Tetrahydrofolate biosynthesis, GTP => THF (M00126)
C10-C20 isoprenoid biosynthesis, bacteria (M00364)
Histidine biosynthesis, PRPP => histidine (M00026)
Ornithine biosynthesis, glutamate => ornithine (M00028)
De novo purine biosynthesis, PRPP + glutamine => IMP (M00048)
Adenine ribonucleotide biosynthesis, IMP => ADP,ATP (M00049)
Guanine ribonucleotide biosynthesis, IMP => GDP,GTP (M00050)
Pyrimidine ribonucleotide biosynthesis, UMP => UDP/UTP,CDP/CTP (M00052)
Deoxyribonucleotide biosynthesis, ADP/GDP/CDP/UDP => dATP/dGTP/dCTP/dUTP (M00053)
Methionine salvage pathway (M00034)
beta-Oxidation, acyl-CoA synthesis (M00086)
Polyamine biosynthesis, arginine => agmatine => putrescine => spermidine (M00133)
Formaldehyde assimilation, ribulose monophosphate pathway (M00345)
Citrate cycle, first carbon oxidation, oxaloacetate => 2-oxoglutarate (M00010)
Citrate cycle, second carbon oxidation, 2-oxoglutarate => oxaloacetate (M00011)
Glycolysis, core module involving three-carbon compounds (M00002)
Gluconeogenesis, oxaloacetate => fructose-6P (M00003)
Pentose phosphate pathway (Pentose phosphate cycle) (M00004)
PRPP biosynthesis, ribose-5P => PRPP (M00005)
Pentose phosphate pathway, oxidative phase, glucose-6P => ribulose-5P (M00006)
Glycolysis (Embden-Meyerhof pathway), glucose => pyruvate (M00001)
NAD biosynthesis, aspartate => quinolinate => NAD (M00115)
Menaquinone biosynthesis, chorismate (+ polyprenyl-PP) => menaquinol (M00116)
Pantothenate biosynthesis, valine/L-aspartate => pantothenate (M00119)
Lysine biosynthesis, acetyl-DAP pathway, aspartate => lysine (M00525)
Pentose phosphate pathway, non-oxidative phase, fructose-6P => ribose-5P (M00007)
Citrate cycle (TCA cycle, Krebs cycle) (M00009)
Proline biosynthesis, glutamate => proline (M00015)
Methionine biosynthesis, aspartate => homoserine => methionine (M00017)
Threonine biosynthesis, aspartate => homoserine => threonine (M00018)
Coenzyme A biosynthesis, pantothenate => CoA (M00120)
Biotin biosynthesis, pimeloyl-ACP/CoA => biotin (M00123)
C5 isoprenoid biosynthesis, non-mevalonate pathway (M00096)
Assimilatory sulfate reduction, sulfate => H2S (M00176)
Cytochrome bc1 complex respiratory unit (M00151)
Cytochrome c oxidase, prokaryotes (M00155)
UDP-Glc biosynthesis, Glc => UDP-Glc (M00549)
Betaine biosynthesis, choline => betaine (M00555)
Glycine cleavage system (M00621)
Galactose degradation, Leloir pathway, galactose => alpha-D-glucose-1P (M00632)
Cytochrome aa3-600 menaquinol oxidase (M00416)
UDP-Gal biosynthesis, Gal => UDP-Gal (M00554)
Isoleucine biosynthesis, threonine => 2-oxobutanoate => isoleucine (M00570)
F-type ATPase, prokaryotes and chloroplasts (M00157)
Biotin biosynthesis, BioI pathway, long-chain-acyl-ACP => pimeloyl-ACP => biotin (M00573)
Biotin biosynthesis, BioW pathway, pimelate => pimeloyl-CoA => biotin (M00577)
Phosphate acetyltransferase-acetate kinase pathway, acetyl-CoA => acetate (M00579)
Leucine biosynthesis, 2-oxoisovalerate => 2-oxoisocaproate (M00432)
Fatty acid biosynthesis, initiation (M00082)
Fatty acid biosynthesis, elongation (M00083)
Pyruvate oxidation, pyruvate => acetyl-CoA (M00307)
Cysteine biosynthesis, methionine => cysteine (M00609)
Phosphatidylethanolamine (PE) biosynthesis, PA => PS => PE (M00093)
Arginine biosynthesis, ornithine => arginine (M00844)
Siroheme biosynthesis, glutamyl-tRNA => siroheme (M00846)
dTDP-L-Rha biosynthesis, Glc-1P => dTDP-L-Rha (M00793)
Bacilysin biosynthesis, prephenate => bacilysin (M00787)
Lipoic acid biosynthesis, animals and bacteria, octanoyl-ACP => dihydrolipoyl-H => dihydrolipoyl-E2 (M00883)
Molybdenum cofactor biosynthesis, GTP => molybdenum cofactor (M00880)
Pyrimidine deoxyribonucleotide biosynthesis, UDP => dTTP (M00938)
Proline degradation, proline => glutamate (M00970)
Proline metabolism (M00972)
Guanine ribonucleotide degradation, GMP => Urate (M00959)
Heme biosynthesis, bacteria, glutamyl-tRNA => coproporphyrin III => heme (M00926)
UDP-GlcNAc biosynthesis, prokaryotes, Fru-6P => UDP-GlcNAc (M00909)
Adenine ribonucleotide degradation, AMP => Urate (M00958)
Pyridoxal phosphate biosynthesis, R5P + glyceraldehyde-3P + glutamine => pyridoxal-P (M00916)
Thiamine salvage pathway, HMP/HET => TMP (M00899)
Thiamine biosynthesis, prokaryotes, AIR (+ DXP/glycine) => TMP/TPP (M00895)
UDP-MurNAc biosynthesis, Fru-6P => UDP-MurNAc (M00995)
PreQ1 biosynthesis, GTP => 7-Aminomethyl-7-deazaguanine (M00988)
Methylcitrate cycle (M00982)

Related pathways
Glycolysis / Gluconeogenesis; Citrate cycle (TCA cycle); Pentose phosphate pathway; Pentose and glucuronate interconversions; Fructose and mannose metabolism; Galactose metabolism; Ascorbate and aldarate metabolism; Fatty acid biosynthesis; Fatty acid degradation; Ubiquinone and other terpenoid-quinone biosynthesis; Oxidative phosphorylation; Arginine biosynthesis; Purine metabolism; Pyrimidine metabolism; Alanine, aspartate and glutamate metabolism; Glycine, serine and threonine metabolism; Monobactam biosynthesis; Cysteine and methionine metabolism; Valine, leucine and isoleucine degradation; Valine, leucine and isoleucine biosynthesis; Lysine biosynthesis; Lysine degradation; Penicillin and cephalosporin biosynthesis; Arginine and proline metabolism; Carbapenem biosynthesis; Histidine metabolism; Tyrosine metabolism; Phenylalanine metabolism; Chlorocyclohexane and chlorobenzene degradation; Benzoate degradation; Tryptophan metabolism; Phenylalanine, tyrosine and tryptophan biosynthesis; Novobiocin biosynthesis; beta-Alanine metabolism; Taurine and hypotaurine metabolism; Selenocompound metabolism; Cyanoamino acid metabolism; D-Amino acid metabolism; Glutathione metabolism; Starch and sucrose metabolism; Other glycan degradation; Amino sugar and nucleotide sugar metabolism; Streptomycin biosynthesis; Polyketide sugar unit biosynthesis; Acarbose and validamycin biosynthesis; O-Antigen nucleotide sugar biosynthesis; O-Antigen repeat unit biosynthesis; Exopolysaccharide biosynthesis; Peptidoglycan biosynthesis; Teichoic acid biosynthesis; Glycerolipid metabolism; Inositol phosphate metabolism; Glycerophospholipid metabolism; alpha-Linolenic acid metabolism; Sphingolipid metabolism; Pyruvate metabolism; Xylene degradation; Chloroalkane and chloroalkene degradation; Naphthalene degradation; Aminobenzoate degradation; Glyoxylate and dicarboxylate metabolism; Propanoate metabolism; Butanoate metabolism; C5-Branched dibasic acid metabolism; One carbon pool by folate; Methane metabolism; Carbon fixation by Calvin cycle; Other carbon fixation pathways; Thiamine metabolism; Riboflavin metabolism; Vitamin B6 metabolism; Nicotinate and nicotinamide metabolism; Pantothenate and CoA biosynthesis; Biotin metabolism; Lipoic acid metabolism; Folate biosynthesis; Porphyrin metabolism; Terpenoid backbone biosynthesis; Carotenoid biosynthesis; Pinene, camphor and geraniol degradation; Nitrogen metabolism; Sulfur metabolism; Biosynthesis of various antibiotics; Biosynthesis of various plant secondary metabolites; Biosynthesis of siderophore group nonribosomal peptides
